SRR9205712.asm1 (Gibbons-Lab/2021_microbiome_course_data): Pyruvate metabolism
Organism: an organism or community that the file does not name
19 reactions and 25 genes.
The model file names no subsystems; reactions are grouped by the subsystem or pathway that their identifiers have in BiGG, VMH, KEGG or MetaCyc, so a group may be only a fragment of its pathway.

reaction | equation | compartment | EC | gene rule | PMID
AADb | Acetate + ATP <=> Acetyl-adenylate + Diphosphate | cytosol | - | k141_51_275 | -
AADa | Acetyl-adenylate + CoA <=> Acetyl-CoA + AMP | cytosol | - | k141_51_275 | -
Acetaldehyde dehydrogenase (acetylating) | Acetaldehyde + CoA + NAD+ <=> Acetyl-CoA + H+ + NADH | cytosol | 1.2.1.10 | k141_51_287 or k141_5_195 | -
Phosphotransacetylase | Acetyl-CoA + Phosphate <=> Acetyl phosphate + CoA | cytosol | 2.3.1.8 | k141_51_180 or k141_57_52 | -
Acetate kinase | Acetate + ATP <=> Acetyl phosphate + ADP | cytosol | 2.7.2.1, 2.7.2.15 | k141_20_53 or k141_51_181 | -
Succinyl-CoA:acetate CoA transferase | Acetate + Succinyl-CoA <=> Acetyl-CoA + Succinate | cytosol | 2.8.3.18 | k141_90_94 | -
2-alpha-Hydroxyethylthiamine diphosphate lipoamide | Hydroxy ethyl Thiamin diphosphate + Lipoamide <=> S-Acetyldihydrolipoamide + Thiamine diphosphate | cytosol | - | k141_59_32 | -
Acetyl-CoA synthetase | Acetate + ATP + CoA => Acetyl-CoA + AMP + Diphosphate | cytosol | 6.2.1.1 | k141_51_275 | -
Aldose reductase (acetol) | Acetol cytosol + H+ + NADPH => (S)-Propane-1,2-diol + NADP+ | cytosol | - | k141_77_57 | -
Sodium transport out via ABC system | ATP [cytosol] + H2O [cytosol] + Sodium [cytosol] => ADP [cytosol] + H+ [cytosol] + Sodium [extracellular space] + Phosphate [cytosol] | several | 3.6.3.15, 3.6.3.7 | k141_74_29 or (k141_68_3 and k141_68_4) | -
Oxaloacetate decarboxylase | H+ + Oxaloacetate => CO2 + Pyruvate | cytosol | 1.1.1.38, 1.1.1.40, 4.1.1.3 | k141_128_41 or k141_57_52 | -
D-lactate dehydrogenase | D-Lactate + NAD+ <=> H+ + NADH + Pyruvate | cytosol | 1.1.1.28 | k141_60_3 | -
Pyruvate formate lyase | CoA + Pyruvate => Acetyl-CoA + Formate | cytosol | 2.3.1.54 | k141_121_115 or k141_6_82 or (k141_6_81 and k141_6_82) | -
Pyruvate flavodoxin oxidoreductase | CoA + Flavodoxin (oxidized) - obsolete + H+ + Pyruvate => Acetyl-CoA + CO2 + Flavodoxin (reduced) - obsolete | cytosol | 1.2.7.-, 1.2.7.1 | k141_88_17 or (k141_68_71 and k141_88_17) | -
Oxaloacetate decarboxylase sodium pump | H+ [cytosol] + 2 Sodium [cytosol] + Oxaloacetate [cytosol] => CO2 [cytosol] + 2 Sodium [periplasm] + Pyruvate [cytosol] | several | - | k141_128_41 | -
Alcohol dehydrogenase  reverse rxn  acetaldehyde   ethanol | Acetaldehyde + H+ + NADH <=> Ethanol + NAD+ | cytosol | 1.1.1.1, 1.1.1.71 | k141_12_21 or k141_51_105 or k141_51_287 | -
Alcohol dehydrogenase (ethanol) | Ethanol + NAD+ <=> Acetaldehyde + H+ + NADH | cytosol | 1.1.1.1, 1.1.1.71 | k141_12_20 or k141_12_21 or k141_51_105 or k141_51_287 or k141_5_195 | -
MLG | Reduced glutathione + H+ + Methylglyoxal => S-lactoyl-glutathione | cytosol | - | k141_128_157 | -
SLGH | H2O + S-lactoyl-glutathione => Reduced glutathione + 2 H+ + D-Lactate | cytosol | - | k141_74_45 | -